One subsystem of gapfilled_cpd00067_c0 (C-CoMP-STC/GEM-mit1002), a genome-scale metabolic model of an organism or community that the file does not name: 79 reactions and 54 genes.
The model file names no subsystems; reactions are grouped by the subsystem or pathway that their identifiers have in BiGG, VMH, KEGG or MetaCyc, so a group may be only a fragment of its pathway.

- H2O + XTP -> PPi + 2 H+ + XMP in the cytosol. XTP pyrophosphohydrolase (EC 3.6.1.-, 3.6.1.19, 3.6.1.66), encoded by 916.
- H2O + ATP + L-Glutamine + XMP -> PPi + AMP + L-Glutamate + 3 H+ + GMP in the cytosol. Xanthosine-5'-phosphate:L-glutamine amido-ligase (AMP-forming) (EC 6.3.5.2), encoded by 2680 or 2680.
- H2O + GMP -> Phosphate + Guanosine in the cytosol. Guanosine 5'-monophosphate phosphohydrolase (EC 3.1.3.5), encoded by 684 or 849 or 498.
- H2O + Guanosine <-> D-Ribose + Guanine in the cytosol. Guanosine ribohydrolase (EC 3.2.2.1, 3.2.2.8), encoded by 2886.
- H2O + Xanthosine <-> D-Ribose + XAN in the cytosol. Xanthosine ribohydrolase (EC 3.2.2.1, 3.2.2.8), encoded by 2886.
- H2O + Inosine <-> D-Ribose + HYXN in the cytosol. Inosine ribohydrolase (EC 3.2.2.1, 3.2.2.2, 3.2.2.8), encoded by 2886.
- PRPP + HYXN -> PPi + H+ + IMP in the cytosol. IMP:diphosphate phospho-D-ribosyltransferase (EC 2.4.2.8), encoded by 1584.
- GTP + L-Aspartate + IMP -> Phosphate + GDP + 2 H+ + Adenylosuccinate in the cytosol. IMP:L-aspartate ligase (GDP-forming) (EC 6.3.4.4), encoded by 516.
- Adenylosuccinate <-> AMP + Fumarate in the cytosol. N6-(1,2-dicarboxyethyl)AMP AMP-lyase (fumarate-forming) (EC 4.3.2.2), encoded by 1750 or 1750.
- SAICAR <-> H+ + Fumarate + AICAR in the cytosol. 1-(5'-Phosphoribosyl)-5-amino-4-(N-succinocarboxamide)-imidazole AMP-lyase (EC 4.3.2.2), encoded by 1750.
- PPi + H+ + AICAR <-> PRPP + 5-Amino-4-imidazolecarboxyamide in the cytosol. 1-(5'-Phosphoribosyl)-5-amino-4-imidazolecarboxamide:pyrophosphate phosphoribosyltransferase (EC 2.4.2.7), encoded by 2569.
- PRPP + Adenine -> PPi + AMP + H+ in the cytosol. AMP:diphosphate phospho-D-ribosyltransferase (EC 2.4.2.7, 2.4.2.8), encoded by 2569.
- H2O + L-Glutamine + PRPP -> PPi + L-Glutamate + H+ + 5-Phosphoribosylamine in the cytosol. 5-phosphoribosylamine:diphosphate phospho-alpha-D-ribosyltransferase (glutamate-amidating) (EC 2.4.2.14), encoded by 2439.
- ATP + Glycine + 5-Phosphoribosylamine -> ADP + Phosphate + H+ + GAR in the cytosol. 5-Phospho-D-ribosylamine:glycine ligase (ADP-forming) (EC 6.3.4.13), encoded by 3840.
- 10-Formyltetrahydrofolate + GAR <-> H+ + Tetrahydrofolate + N-Formyl-GAR in the cytosol. 10-Formyltetrahydrofolate:5'-phosphoribosylglycinamide formyltransferase (EC 2.1.2.2), encoded by 2135.
- 10-Formyltetrahydrofolate + AICAR <-> Tetrahydrofolate + FAICAR in the cytosol. 10-Formyltetrahydrofolate:5'-phosphoribosyl-5-amino-4-imidazolecarboxamide formyltransferase (EC 2.1.2.3), encoded by 3838.
- H2O + IMP <-> FAICAR in the cytosol. IMP 1,2-hydrolase (decyclizing) (EC 2.1.2.3, 3.5.4.10), encoded by 3838.
- H2O + ATP + L-Glutamine + N-Formyl-GAR -> ADP + Phosphate + L-Glutamate + H+ + 5'-Phosphoribosylformylglycinamidine in the cytosol. 5'-Phosphoribosylformylglycinamide:L-glutamine amido-ligase (ADP-forming) (EC 6.3.5.3), encoded by 1000 and 1000.
- ATP + 5'-Phosphoribosylformylglycinamidine -> ADP + Phosphate + H+ + AIR in the cytosol. 2-(Formamido)-N1-(5-phosphoribosyl)acetamidine cyclo-ligase (ADP-forming) (EC 6.3.3.1), encoded by 2134.
- ATP + H2CO3 + AIR -> ADP + Phosphate + H+ + 5-phosphoribosyl-5-carboxyaminoimidazole in the cytosol. 5-amino-1-(5-phospho-D-ribosyl)imidazole:carbon-dioxide ligase (ADP-forming) (EC 6.3.4.18), encoded by 506.
- 5-phosphoribosyl-5-carboxyaminoimidazole <-> 5'-Phosphoribosyl-4-carboxy-5-aminoimidazole in the cytosol. 5-carboxyamino-1-(5-phospho-D-ribosyl)imidazole carboxymutase (EC 5.4.99.18), encoded by 505.
- ATP + L-Aspartate + 5'-Phosphoribosyl-4-carboxy-5-aminoimidazole -> ADP + Phosphate + H+ + SAICAR in the cytosol. 1-(5-Phosphoribosyl)-5-amino-4-carboxyimidazole:L-aspartate ligase (ADP-forming) (EC 6.3.2.6), encoded by 2120.
- PRPP + Guanine -> PPi + H+ + GMP in the cytosol. GMP:diphosphate 5-phospho-alpha-D-ribosyltransferase (EC 2.4.2.22, 2.4.2.7, 2.4.2.8), encoded by 1584.
- ATP + H+ + GMP <-> ADP + GDP in the cytosol. ATP:GMP phosphotransferase (EC 2.7.4.8), encoded by 101.
- H2O + IMP -> Phosphate + Inosine in the cytosol. Inosine 5'-monophosphate phosphohydrolase (EC 3.1.3.5, 3.1.3.99), encoded by 849 or 498 or 684.
- H2O + NAD + IMP <-> NADH + H+ + XMP in the cytosol. IMP:NAD+ oxidoreductase (EC 1.1.1.205), encoded by 2681.
- H2O + XMP -> Phosphate + Xanthosine in the cytosol. Xanthosine 5'-phosphate phosphohydrolase (EC 3.1.3.5), encoded by 684 or 849 or 498.
- H2O + NAD + HYXN <-> NADH + H+ + XAN in the cytosol. hypoxanthine:NAD+ oxidoreductase (EC 1.17.1.4), encoded by 1511 or 1511 or 1510 or 2831.
- H2O + NAD + XAN -> NADH + H+ + Urate in the cytosol. xanthine:NAD+ oxidoreductase (EC 1.1.1.204, 1.17.1.4), encoded by 2831 or (1510 and 1511 and 1511).
- H2O + O2 + Urate -> H2O2 + 5-Hydroxyisourate in the cytosol. Urate:oxygen oxidoreductase (EC 1.7.3.3), no gene assigned.
- H2O + 5-Hydroxyisourate -> H+ + 5-Hydroxy-2-oxo-4-ureido-2,5-dihydro-1H-imidazole-5-carboxylate in the cytosol. 5-Hydroxyisourate amidohydrolase (EC 3.5.2.17), encoded by 1507.
- H+ + 5-Hydroxy-2-oxo-4-ureido-2,5-dihydro-1H-imidazole-5-carboxylate -> CO2 + (S)-(+)-allantoin in the cytosol. 5-hydroxy-2-oxo-4-ureido-2,5-dihydro-1H-imidazole-5-carboxylate carboxy-lyase [(S)-allantoin-forming] (EC 4.1.1.97), encoded by 1508.
- H2O + (S)-(+)-allantoin -> H+ + Allantoate in the cytosol. (S)(+)-Allantoin amidohydrolase (EC 3.5.2.5), no gene assigned.
- H2O + 2 H+ + Allantoate <-> CO2 + NH3 + Ureidoglycine in the cytosol. allantoate amidinohydrolase (decarboxylating) (EC 3.5.3.9), no gene assigned.
- 5-Hydroxy-2-oxo-4-ureido-2,5-dihydro-1H-imidazole-5-carboxylate -> CO2 + (R)-Allantoin in the cytosol. rxn04457, no gene assigned.
- NADH + O2 + H+ + Urate -> H2O + NAD + 5-Hydroxyisourate in the cytosol. urate,NADH:oxygen oxidoreductase (5-hydroxyisourate forming) (EC 1.14.13.113), no gene assigned.
- H2O + H+ + Adenine <-> NH3 + HYXN in the cytosol. Adenine aminohydrolase (EC 3.5.4.2), no gene assigned.
- HYXN + Ribose 1-phosphate -> Phosphate + Inosine in the cytosol. inosine:phosphate alpha-D-ribosyltransferase (EC 2.4.2.1, 2.4.2.15), no gene assigned.
- H2O + H+ + Guanine -> NH3 + XAN in the cytosol. Guanine aminohydrolase (EC 3.5.4.3), encoded by 1506.
- Guanine + Ribose 1-phosphate -> Phosphate + Guanosine in the cytosol. guanosine:phosphate alpha-D-ribosyltransferase (EC 2.4.2.1, 2.4.2.15), no gene assigned.
- ATP + AMP + H+ <-> 2 ADP in the cytosol. ATP:AMP phosphotransferase (EC 2.7.4.3), encoded by 2561.
- ATP + GDP <-> ADP + GTP in the cytosol. ATP:GDP phosphotransferase (EC 2.7.4.6), encoded by 2695.
- H2O + AMP -> Phosphate + Adenosine in the cytosol. Adenosine 5'-monophosphate phosphohydrolase (EC 3.1.3.5), encoded by 684 or 3870.
- H2O + H+ + Adenosine -> NH3 + Inosine in the cytosol. Adenosine aminohydrolase (EC 3.5.4.4), encoded by 1516 or 2845.
- Phosphate + Adenosine <-> Adenine + Ribose 1-phosphate in the cytosol. Adenosine:phosphate alpha-D-ribosyltransferase (EC 2.4.2.1), no gene assigned.
- H2O + AppppA -> 2 ADP in the cytosol. P1,P4-bis(5'-adenosyl)-tetraphosphate nucleotidebisphosphohydrolase (EC 3.6.1.41), encoded by 759.
- H2O + GDP -> Phosphate + 2 H+ + GMP in the cytosol. GDP phosphohydrolase (EC 3.6.1.42, 3.6.1.5, 3.6.1.6), encoded by 476.
- H2O + ADPribose -> AMP + 2 H+ + ribose-5-phosphate in the cytosol. ADPribose ribophosphohydrolase (EC 3.6.1.-, 3.6.1.13, 3.6.1.21), encoded by 651 or 1417.
- ADP + trdrd -> H2O + dADP + trdox in the cytosol. 2'-Deoxyadenosine 5'-diphosphate:oxidized-thioredoxin 2'-oxidoreductase (EC 1.17.4.1), encoded by 2111 or 2110.
- ATP + H+ + dAMP <-> ADP + dADP in the cytosol. ATP:dAMP phosphotransferase (EC 2.7.4.11, 2.7.4.3), encoded by 2561.
- Pyruvate + dATP <-> Phosphoenolpyruvate + H+ + dADP in the cytosol. dATP:pyruvate 2-O-phosphotransferase (EC 2.7.1.40), encoded by 2326.
- Pyruvate + dGTP <-> Phosphoenolpyruvate + H+ + dGDP in the cytosol. dGTP:pyruvate 2-O-phosphotransferase (EC 2.7.1.40), encoded by 2326.
- ATP + H+ + dGMP <-> ADP + dGDP in the cytosol. ATP:(d)GMP phosphotransferase (EC 2.7.4.12, 2.7.4.8), encoded by 101.
- ATP + dGDP <-> ADP + dGTP in the cytosol. ATP:dGDP phosphotransferase (EC 2.7.4.6), encoded by 2695.
- H2O + dGTP <-> Deoxyguanosine + Triphosphate in the cytosol. dGTP triphosphohydrolase (EC 3.1.5.1), encoded by 2224.
- H2O + dGTP -> PPi + 2 H+ + dGMP in the cytosol. 2'-Deoxyguanosine 5'-triphosphate diphosphohydrolase (EC 3.6.1.-, 3.6.1.19), encoded by 775.
- H2O + dGMP -> Phosphate + Deoxyguanosine in the cytosol. 2'-Deoxyguanosine 5'-monophosphate phosphohydrolase (EC 3.1.3.5), encoded by 684 or 849 or 498.
- ATP + dADP <-> ADP + dATP in the cytosol. ATP:dADP phosphotransferase (EC 2.7.4.6), encoded by 2695.
- ATP + Sulfate -> PPi + APS in the cytosol. ATP:sulfate adenylyltransferase (EC 2.7.7.4), encoded by 1235 or 1232.
- ATP + APS -> ADP + 3-phosphoadenylylsulfate + H+ in the cytosol. ATP:adenylylsulfate 3'-phosphotransferase (EC 2.7.1.25), encoded by 1234.
- Pyruvate + GTP -> GDP + Phosphoenolpyruvate + H+ in the cytosol. GTP:pyruvate 2-O-phosphotransferase (EC 2.7.1.40), encoded by 2326.
- ATP + GTP -> AMP + 2 H+ + Guanosine 5'-triphosphate,3'-diphosphate in the cytosol. ATP:GTP 3'-diphosphotransferase (EC 2.7.6.5), encoded by 103 or 774.
- H2O + Guanosine 5'-triphosphate,3'-diphosphate -> Phosphate + H+ + Guanosine 3',5'-bis(diphosphate) in the cytosol. Guanosine 3'-diphosphate 5'-triphosphate 5'-phosphohydrolase (EC 3.6.1.11, 3.6.1.40), encoded by 498.
- H2O + Guanosine 3',5'-bis(diphosphate) -> PPi + GDP in the cytosol. guanosine-3',5'-bis(diphosphate) 3'-diphosphohydrolase (EC 3.1.7.2), encoded by 103.
- ATP -> PPi + H+ + cAMP in the cytosol. ATP diphosphate-lyase (cyclizing; 3',5'-cyclic-AMP-forming) (EC 4.6.1.1), encoded by 404 or 2823.
- H2O + cAMP <-> AMP + H+ in the cytosol. Adenosine 3',5'-phosphate 5'-nucleotidohydrolase (EC 3.1.4.17, 3.1.4.53), encoded by 653.
- H2O + GTP -> Phosphate + GDP + H+ in the cytosol. GTP phosphohydrolase (vesicle-releasing) (EC 3.6.1.15, 3.6.1.5, 3.6.5.1), encoded by 481.
- H2O + dAMP -> Phosphate + Deoxyadenosine in the cytosol. 2'-Deoxyadenosine 5'-monophosphate phosphohydrolase (EC 3.1.3.5), encoded by 684 or 849 or 498.
- H2O + H+ + Deoxyadenosine -> NH3 + Deoxyinosine in the cytosol. Deoxyadenosine aminohydrolase (EC 3.5.4.4), encoded by 1516 or 2845.
- H2O + GTP -> PPi + 2 H+ + GMP in the cytosol. GTP diphosphohydrolase (diphosphate-forming) (EC 3.6.1.19, 3.6.1.8), encoded by 775.
- GDP + trdrd -> H2O + dGDP + trdox in the cytosol. 2'-Deoxyguanosine 5'-diphosphate:oxidized-thioredoxin 2'-oxidoreductase (EC 1.17.4.1), encoded by 2127 or 500 or 1266 or 2111 or 2110.
- H2O + ATP -> PPi + AMP + 2 H+ in the cytosol. ATP diphosphohydrolase (diphosphate-forming) (EC 3.6.1.8), encoded by 775.
- ATP + dIDP <-> ADP + dITP in the cytosol. ATP:dIDP phosphotransferase (EC 2.7.4.6), encoded by 2695.
- H2O + dITP -> PPi + 2 H+ + dIMP in the cytosol. 2'-Deoxyinosine-5'-triphosphate pyrophosphohydrolase (EC 3.6.1.-, 3.6.1.19), encoded by 916.
- H2O + 2 H+ + Ureidoglycolate -> CO2 + 2 NH3 + Glyoxalate in the cytosol. (S)-ureidoglycolate amidohydrolase (decarboxylating) (EC 3.5.1.116, 3.5.3.19), no gene assigned.
- H2O + 3'-AMP -> Phosphate + Adenosine in the cytosol. adenosine 3'-phosphate phosphohydrolase (EC 3.1.3.6), no gene assigned.
- H2O + ITP -> PPi + 2 H+ + IMP in the cytosol. Inosine 5'-triphosphate pyrophosphohydrolase (EC 3.6.1.-, 3.6.1.19, 3.6.1.8), encoded by 916.
- ATP + IDP <-> ADP + ITP in the cytosol. ATP:IDP phosphotransferase (EC 2.7.4.6), encoded by 2695.
- H2O + ITP -> Phosphate + H+ + IDP in the cytosol. ITP phosphohydrolase (EC 3.6.1.-, 3.6.1.15, 3.6.1.5), encoded by 3869.

Subsystem: Purine metabolism